De Novo Purine Biosynthesis in an organism or community that the file does not name
Subsystem of AAA027M14Balanced (celawson87/reverseEcology), a genome-scale metabolic model of an organism or community that the file does not name. It holds 7 reactions and 8 genes.

reaction | equation | compartment | EC | gene rule | PMID
rxn03137: 10-Formyltetrahydrofolate:5'-phosphoribosyl-5-amino-4- | 10-Formyltetrahydrofolate + AICAR ⇌ Tetrahydrofolate + FAICAR | cytoplasm | 2.1.2.3 | kb|g.236162.CDS.169 and kb|g.236162.CDS.169 | -
rxn00832: IMP 1,2-hydrolase (decyclizing) | H2O + IMP ⇌ FAICAR | cytoplasm | 3.5.4.10 | kb|g.236162.CDS.169 and kb|g.236162.CDS.169 | -
rxn03084: 5'-Phosphoribosylformylglycinamide:L-glutamine amido-ligase | H2O + ATP + L-Glutamine + N-Formyl-GAR → H+ + Phosphate + ADP + L-Glutamate + 5'-Phosphoribosylformylglycinamidine | cytoplasm | 6.3.5.3 | kb|g.236162.CDS.57 and kb|g.236162.CDS.59 and kb|g.236162.CDS.58 | -
rxn02895: 5-Phospho-D-ribosylamine:glycine ligase (ADP-forming) | Glycine + ATP + 5-Phosphoribosylamine → H+ + Phosphate + ADP + GAR | cytoplasm | 6.3.4.13 | kb|g.236162.CDS.54 | -
rxn05229: NCAIR synthetase and NCAIR mutase | ATP + AIR + H2CO3 → H+ + Phosphate + ADP + 5'-Phosphoribosyl-4-carboxy-5-aminoimidazole | cytoplasm | - | kb|g.236162.CDS.194 and kb|g.236162.CDS.193 | -
rxn03147: 1-(5-Phosphoribosyl)-5-amino-4-carboxyimidazole:L-aspartate ligase | ATP + 5'-Phosphoribosyl-4-carboxy-5-aminoimidazole + L-Aspartate → 2 H+ + Phosphate + ADP + SAICAR | cytoplasm | 6.3.2.6 | kb|g.236162.CDS.56 | -
rxn02938: 1-(5-Phospho-D-ribosyl)-5-amino-4-imidazolecarboxylate carboxy-lyase | H+ + 5'-Phosphoribosyl-4-carboxy-5-aminoimidazole → AIR + CO2 | cytoplasm | 4.1.1.21 | kb|g.236162.CDS.193 or kb|g.236162.CDS.194 | -